Path2Models BMID000000142084: Polycyclic aromatic hydrocarbon degradation
Organism: Burkholderia sp. KJ006
1 reaction and 2 genes.
The model assigns no subsystems; reactions are grouped by the KEGG pathway of their KEGG reaction, so a group may be only a fragment of its pathway. Arrows are two-way because the pipeline did not curate directions.

- 2 H(+) + 3-carboxy-cis,cis-muconate(3-) ⇌ 3,4-dihydroxybenzoate + dioxygen in the intracellular. Protocatechuate:oxygen 3,4-oxidoreductase (decyclizing) (EC 1.13.11.3), encoded by MYA_4482 or MYA_4483. KEGG R01631.